Carbon fixation pathways in prokaryotes in Chlamydia psittaci WC
Subsystem of Path2Models BMID000000142557, a genome-scale metabolic model of Chlamydia psittaci WC. It holds 12 reactions and 21 genes.
The model assigns no subsystems; reactions are grouped by the KEGG pathway of their KEGG reaction, so a group may be only a fragment of its pathway. Arrows are two-way because the pipeline did not curate directions.

- ADP + phosphate + succinyl-CoA(5-) <=> CoA + succinate(2-) + ATP in the intracellular. Succinate:CoA ligase (ADP-forming) (EC 6.2.1.4, 6.2.1.5), encoded by B603_0842 or B603_0843.
- H(+) + succinate(2-) + FAD <=> H(+) + FADH2 + fumarate(2-) in the intracellular. Succinate:(acceptor) oxidoreductase (EC 1.3.5.1, 1.3.99.1), encoded by B603_1044 or B603_1045 or B603_1046.
- H2O + fumarate(2-) <=> (S)-malate in the intracellular. (S)-malate hydro-lyase (fumarate-forming) (EC 4.2.1.2), encoded by B603_0804.
- H(+) + NADH(2-) + oxaloacetate <=> NAD(+) + (S)-malate in the intracellular. (S)-malate:NAD+ oxidoreductase (EC 1.1.1.299, 1.1.1.37, 1.1.1.38), encoded by B603_0789.
- succinyl-CoA(5-) + (S)-malate <=> (S)-malyl-CoA + succinate(2-) in the intracellular. succinyl-CoA:malate CoA-transferase (EC 2.8.3.-), encoded by B603_0842 or B603_0843.
- H(+) + malonyl-CoA(5-) + ADP + phosphate <=> acetyl-CoA(4-) + ATP + bicarbonate in the intracellular. Acetyl-CoA:carbon-dioxide ligase (ADP-forming) (EC 6.4.1.2), encoded by B603_0381 or B603_0420 or B603_0608 or B603_0609.
- H(+) + CO(2) + reduced ferredoxin + acetyl-CoA(4-) <=> CoA + oxidized ferredoxin + pyruvate in the intracellular. pyruvate:ferredoxin 2-oxidoreductase (CoA-acetylating) (EC 1.2.7.-, 1.2.7.1), encoded by B603_0527 or B603_0528 or B603_0529 or B603_1007.
- 2 H(+) + CO(2) + 2 reduced ferredoxin + succinyl-CoA(5-) <=> CoA + 2 oxidized ferredoxin + 2-oxoglutarate in the intracellular. 2-oxoglutarate:ferredoxin oxidoreductase (decarboxylating) (EC 1.2.7.3), encoded by B603_0247 or B603_0464 or B603_0465 or B603_1007.
- H2O + pyruvate + ATP <=> 2 H(+) + AMP + phosphoenolpyruvate + phosphate in the intracellular. ATP:pyruvate,water phosphotransferase (EC 2.7.9.2), encoded by B603_0730.
- H(+) + oxaloacetate + phosphate <=> CO(2) + H2O + phosphoenolpyruvate in the intracellular. phosphate:oxaloacetate carboxy-lyase (adding phosphate;phosphoenolpyruvate-forming) (EC 4.1.1.31), encoded by B603_0988.
- (6R)-5,10-methylenetetrahydrofolate + NADP(+) <=> (6R)-5,10-methenyltetrahydrofolate + NADPH in the intracellular. 5,10-methylenetetrahydrofolate:NADP+ oxidoreductase (EC 1.5.1.5), encoded by B603_0498.
- H2O + (6R)-5,10-methenyltetrahydrofolate <=> H(+) + 10-formyltetrahydrofolate(2-) in the intracellular. 5,10-Methenyltetrahydrofolate 5-hydrolase (decyclizing) (EC 3.5.4.9, 6.3.4.3), encoded by B603_0498.

Genes: B603_0842, B603_0843, B603_0804, B603_0789, B603_0381, B603_0420, B603_0608, B603_0609, B603_1044, B603_1045, B603_1046, B603_0498, B603_0527, B603_0528, B603_0529, B603_1007, B603_0988, B603_0730, B603_0247, B603_0464, B603_0465